A KEGG organism pathway
Organism: Undibacterium sp. YM2 (Prokaryotes > Bacteria > Betaproteobacteria > Undibacterium)
The steps and any description are KEGG's general ones. This genome's genes are matched to them by orthology.
Only part of this genome's gene assignments is listed here.

Reactions:
- 5-Oxopentanoate <=> Glutarate. 5-Oxopentanoate + NAD+ + H2O <=> Glutarate + NADH + H+ (R02401, EC 1.2.1.20). Catalysed by succinate-semialdehyde dehydrogenase / glutarate-semialdehyde dehydrogenase: gabD (UNDYM_0883).
- Glutaryl-CoA => Crotonoyl-CoA. Glutaryl-CoA + Electron-transferring flavoprotein <=> Crotonoyl-CoA + Reduced electron-transferring flavoprotein + CO2 (R02488, EC 1.3.8.6). Catalysed by glutaryl-CoA dehydrogenase: gcdH (UNDYM_2177).
- L-Lysine <=> D-Lysine (R00460, EC 5.1.1.10). Catalysed by amino-acid racemase: ygeA (UNDYM_0541).
- [Dihydrolipoyllysine-residue succinyltransferase] S-glutaryldihydrolipoyllysine => Glutaryl-CoA. Glutaryl-CoA + Enzyme N6-(dihydrolipoyl)lysine <=> CoA + [Dihydrolipoyllysine-residue succinyltransferase] S-glutaryldihydrolipoyllysine (R02571, EC 2.3.1.61). Catalysed by 2-oxoglutarate dehydrogenase E2 component (dihydrolipoamide succinyltransferase): sucB (UNDYM_2793).
- Enzyme N6-(dihydrolipoyl)lysine => Enzyme N6-(lipoyl)lysine. Enzyme N6-(dihydrolipoyl)lysine + NAD+ <=> Enzyme N6-(lipoyl)lysine + NADH + H+ (R07618, EC 1.8.1.4). Catalysed by dihydrolipoyl dehydrogenase: lpdA (UNDYM_1312), odhL (UNDYM_2791).

Name of this pathway: Lysine degradation - Undibacterium sp. YM2
KEGG pathway uny00310
Class: Metabolism > Amino acid metabolism
